Pathway: DNA replication - Agrobacterium sp. RAC06
KEGG pathway agc03030
Organism: Agrobacterium sp. RAC06 (Prokaryotes > Bacteria > Alphaproteobacteria > Agrobacterium)
Genes are placed on KEGG's reference pathway by orthology. The organism may not use every step.
Class: Genetic Information Processing > Replication and repair

A complex network of interacting proteins and enzymes is required for DNA replication. Generally, DNA replication follows a multistep enzymatic pathway. At the DNA replication fork, a DNA helicase (DnaB or MCM complex) precedes the DNA synthetic machinery and unwinds the duplex parental DNA in cooperation with the SSB or RPA. On the leading strand, replication occurs continuously in a 5 to 3 direction, whereas on the lagging strand, DNA replication occurs discontinuously by synthesis and joining of short Okazaki fragments. In prokaryotes, the leading strand replication apparatus consists of a DNA polymerase (pol III core), a sliding clamp (beta), and a clamp loader (gamma delta complex). The DNA primase (DnaG) is needed to form RNA primers. Normally, during replication of the lagging-strand DNA template, an RNA primer is removed either by an RNase H or by the 5 to 3 exonuclease activity of DNA pol I, and the DNA ligase joins the Okazaki fragments. In eukaryotes, three DNA polymerases (alpha, delta, and epsilon) have been identified. DNA primase forms a permanent complex with DNA polymerase alpha. PCNA and RFC function as a clamp and a clamp loader. FEN 1 and RNase H1 remove the RNA from the Okazaki fragments and DNA ligase I joins the DNA.

Genes:
  BSY240_222: exonuclease family protein [K02342; EC 2.7.7.7]
  dnaQ (BSY240_2864): DNA polymerase III, epsilon subunit [K02342; EC 2.7.7.7]
  BSY240_3369: exonuclease, DNA polymerase III, epsilon subunit family domain protein [K02342; EC 2.7.7.7]
  dnaE (BSY240_1077): DNA polymerase III, alpha subunit [K02337; EC 2.7.7.7]
  dnaX (BSY240_2683): DNA polymerase III, subunit gamma and tau [K02343; EC 2.7.7.7]
  BSY240_631: ATPase associated with various cellular activities family protein [K02341; EC 2.7.7.7]
  holA (BSY240_2876): DNA polymerase III, delta subunit [K02340; EC 2.7.7.7]
  BSY240_1218: DNA polymerase III chi subunit, HolC family protein [K02339; EC 2.7.7.7]
  dnaN (BSY240_2479): DNA polymerase III, beta subunit [K02338; EC 2.7.7.7]
  dnaB (BSY240_1243): replicative DNA helicase [K02314; EC 5.6.2.3]
  dnaG (BSY240_4433): DNA primase [K02316; EC 2.7.7.101]
  ssb (BSY240_590): single-stranded DNA-binding family protein [K03111]
  BSY240_1648: RNase H family protein [K03469; EC 3.1.26.4]
  BSY240_1782: ribonuclease HII family protein [K03470; EC 3.1.26.4]
  polA (BSY240_2659): DNA polymerase I [K02335; EC 2.7.7.7]
  ligA (BSY240_216): DNA ligase, NAD-dependent [K01972; EC 6.5.1.2]
